No description (dengxiao01/model_contorl): Cofactor and Prosthetic Group Biosynthesis
Organism: Yersinia pestis
36 reactions and 36 genes.
The model file names no subsystems; reactions are grouped by the subsystem or pathway that their identifiers have in BiGG, VMH, KEGG or MetaCyc, so a group may be only a fragment of its pathway.

- H(+) + ADP + glutathione + phosphate ⇌ glycine + ATP + L-gamma-glutamyl-L-cysteine in the generic compartment 1. mnxr100450 (EC 6.3.2.3), encoded by gshB;YPO0935;y3321;YP_3507.
- diphosphate + 4-hydroxy-3-all-trans-octaprenylbenzoate ⇌ 4-hydroxybenzoate + all-trans-octaprenyl diphosphate in the generic compartment 1. mnxr100566 (EC 2.5.1.-, 2.5.1.39), encoded by ubiA;YPO0311;y0569;YP_0467.
- 4-hydroxybenzoate + pyruvate ⇌ chorismate in the generic compartment 1. mnxr96711 (EC 4.1.3.40), encoded by ubiC;YPO0310;y0568;YP_0466.
- (R)-3-hydroxy-2-oxo-4-phosphooxybutanoate + L-glutamate ⇌ 2-oxoglutarate + 4-(phosphooxy)-L-threonine in the generic compartment 1. mnxr102169 (EC 2.6.1.52), encoded by serC;YPO1389;y2784;YP_1204.
- CO2 + 5-enolpyruvoyl-6-hydroxy-2-succinyl-cyclohex-3-ene-1-carboxylate ⇌ H(+) + 2-oxoglutarate + isochorismate in the generic compartment 1. mnxr146404 (EC 2.2.1.9), encoded by menD;YPO2527;y1660;YP_2338.
- pyridoxal 5'-phosphate + H2O2 ⇌ pyridoxine 5'-phosphate + O2 in the generic compartment 1. mnxr102438 (EC 1.4.3.5), encoded by pdxH;YPO2370;y1965;YP_2156.
- NADH + (R)-3-hydroxy-2-oxo-4-phosphooxybutanoate + H(+) ⇌ 4-phospho-D-erythronate + NAD(+) in the generic compartment 1. mnxr102495 (EC 1.1.1.290), encoded by pdxB;YPO2763;y1597;YP_2400.
- NADH + 4-phospho-D-erythronate + 2 H(+) ⇌ D-erythrose 4-phosphate + NAD(+) + H2O in the generic compartment 1. mnxr97842 (EC 1.2.1.72), encoded by epd;YPO0922;y3309;YP_3518.
- H(+) + ADP + NADP(+) ⇌ ATP + NAD(+) in the generic compartment 1. mnxr101882 (EC 2.7.1.23), encoded by nadK;YPO1106;y3074;YP_1050.
- 2 H(+) + beta-nicotinamide D-ribonucleotide + AMP ⇌ NAD(+) + H2O in the generic compartment 1. mnxr145755 (EC 3.6.1.22, 3.6.1.9), encoded by nudC;YPO3736;y0493;YP_3099.
- H(+) + ADP + (R)-4'-phosphopantothenate ⇌ ATP + (R)-pantothenate in the generic compartment 1. mnxr103050 (EC 2.7.1.33), encoded by coaA;YPO3758;y0473;YP_3290.
- diphosphate + H(+) + AMP + (R)-pantothenate ⇌ beta-alanine + ATP + (R)-pantoate in the generic compartment 1. mnxr102345 (EC 6.3.2.1), encoded by panC;YPO3402;y0785;YP_0283.
- L-aspartate + H(+) ⇌ CO2 + beta-alanine in the generic compartment 1. mnxr96077 (EC 4.1.1.11, 4.1.1.15), encoded by panD;YPO3403;y0784;YP_0282.
- H(+) + NADPH + 2-dehydropantoate ⇌ (R)-pantoate + NADP(+) in the generic compartment 1. mnxr97779 (EC 1.1.1.169, 1.1.1.86), encoded by panE;apbA;YPO3171;y1014;YP_0760.
- H(+) + 1-deoxy-D-xylulose 5-phosphate + NADPH ⇌ NADP(+) + 2-C-methyl-D-erythritol 4-phosphate in the generic compartment 1. mnxr153413 (EC 1.1.1.267), encoded by dxr;YPO1048;y3131;YP_2802.
- 7-aminomethyl-7-carbaguanine + 2 NADP(+) ⇌ 3 H(+) + 7-cyano-7-deazaguanine + 2 NADPH in the generic compartment 1. mnxr183202 (EC 1.7.1.13), encoded by queF;YPO1034;y3147;YP_2817.
- H(+) + ADP + 7-cyano-7-deazaguanine + phosphate + H2O ⇌ ATP + NH4(+) + 7-carboxy-7-deazaguanine in the generic compartment 1. mnxr173887 (EC 6.3.4.20), encoded by queC;YPO3150;y1034;YP_0781.
- hydroxymethylbilane + 4 NH4(+) ⇌ 4 porphobilinogen + H2O in the generic compartment 1. mnxr100658 (EC 2.5.1.61, 4.3.1.8), encoded by hemC;YPO3849;y0381;YP_3197.
- pyridoxal 5'-phosphate + NH4(+) + H2O2 ⇌ pyridoxamine 5'-phosphate + O2 + H2O in the generic compartment 1. mnxr103355 (EC 1.4.3.5), encoded by pdxH;YPO2370;y1965;YP_2156.
- pyridoxal 5'-phosphate + H(+) + ADP ⇌ pyridoxal + ATP in the generic compartment 1. mnxr103361 (EC 2.7.1.35), encoded by pdxY;YPO2368;y1967;YP_2154.
- H(+) + quinolinate + phosphate + 2 H2O ⇌ iminosuccinate + dihydroxyacetone phosphate in the generic compartment 1. mnxr103400 (EC 2.5.1.72), encoded by nadA;YPO1127;y3052;YP_1029.
- L-aspartate + O2 ⇌ iminosuccinate + H2O2 in the generic compartment 1. mnxr96094 (EC 1.4.3.16), encoded by nadB;YPO2710;y1289;YP_2514.
- siroheme + 2 H(+) ⇌ Fe(2+) + sirohydrochlorin in the generic compartment 1. mnxr146433 (EC 4.99.1.4), encoded by cysG;YPO0158;y3941;YP_0160.
- protoporphyrin IX + Fe(2+) ⇌ 2 H(+) + heme b in the generic compartment 1. mnxr99471 (EC 4.99.1.1), encoded by hemH;YPO3117;y1066;YP_0813.
- (2E,6E)-farnesyl diphosphate + heme b + H2O ⇌ Fe(II)-heme o + diphosphate in the generic compartment 1. mnxr115959 (EC 2.5.1.-, 2.5.1.141), encoded by cyoE;YPO3168;y1018;YP_0763.
- 4-CDP-2-C-methyl-D-erythritol 2-phosphate + H(+) + ADP ⇌ ATP + 4-CDP-2-C-methyl-D-erythritol in the generic compartment 1. mnxr153163 (EC 2.7.1.148), encoded by ispE;ipk;YPO2014;y2293;YP_1862.
- (6R)-5,10-methylene-5,6,7,8-tetrahydrofolate + 3-methyl-2-oxobutanoate + H2O ⇌ (6S)-5,6,7,8-tetrahydrofolate + 2-dehydropantoate in the generic compartment 1. mnxr188445 (EC 2.1.2.11), encoded by panB;YPO3401;y0786;YP_0284.
- 5-phospho-alpha-D-ribose 1-diphosphate + nicotinate + ATP + H2O ⇌ nicotinate beta-D-ribonucleotide + diphosphate + ADP + phosphate in the generic compartment 1. mnxr188489 (EC 2.4.2.11, 6.3.4.21), encoded by pncB;YPO1413;y2757;YP_1180.
- 4-amino-2-methyl-5-(diphosphooxymethyl)pyrimidine + H(+) + 4-methyl-5-(2-phosphooxyethyl)-thiazole ⇌ diphosphate + thiamine phosphate in the generic compartment 1. mnxr188922 (EC 2.5.1.3), encoded by thiE;YPO3740;y0490;YP_3103.
- GTP + H2O ⇌ H(+) + 7,8-dihydroneopterin 3'-triphosphate + formate in the generic compartment 1. mnxr189646 (EC 3.5.4.16), encoded by folE;YPO1505;y2664;YP_1395.
- 3'-dephospho-CoA + ATP ⇌ H(+) + ADP + CoA in the generic compartment 1. mnxr190944 (EC 2.7.1.24), encoded by coaE;YPO3430;y0757;YP_0254.
- 4-amino-2-methyl-5-(diphosphooxymethyl)pyrimidine + H2O ⇌ 4-amino-2-methyl-5-(phosphooxymethyl)pyrimidine + H(+) + phosphate in the generic compartment 1. mnxr94806, encoded by cof;YPO3148;y1036;YP_0783.
- 2 CO2 + protoporphyrinogen IX + 2 H2O ⇌ 2 H(+) + O2 + coproporphyrinogen III in the generic compartment 1. mnxr96880 (EC 1.3.3.3), encoded by hemF;YPO3032;y1451;YP_2655.
- 4 CO2 + coproporphyrinogen III ⇌ 4 H(+) + uroporphyrinogen III in the generic compartment 1. mnxr105140 (EC 4.1.1.37), encoded by hemE;YPO3734;y0496;YP_3097.
- (4R,5S)-dethiobiotin + 3 H(+) + ADP + phosphate ⇌ (7R,8S)-7,8-diammoniononanoate + CO2 + ATP in the generic compartment 1. mnxr97180 (EC 6.3.3.3), encoded by bioD1;YPO1154;y3028;YP_1006 or bioD2;YPO2269;y2111;YP_2065.
- (S)-4-amino-5-oxopentanoate ⇌ 5-aminolevulinate in the generic compartment 1. mnxr99850 (EC 5.4.3.8), encoded by hemL;YPO3389;y0799;YP_0296.

Genes: gshB;YPO0935;y3321;YP_3507, ubiA;YPO0311;y0569;YP_0467, hemC;YPO3849;y0381;YP_3197, nadK;YPO1106;y3074;YP_1050, serC;YPO1389;y2784;YP_1204, panC;YPO3402;y0785;YP_0283, pdxH;YPO2370;y1965;YP_2156, pdxB;YPO2763;y1597;YP_2400, coaA;YPO3758;y0473;YP_3290, pdxY;YPO2368;y1967;YP_2154, nadA;YPO1127;y3052;YP_1029, hemE;YPO3734;y0496;YP_3097, cyoE;YPO3168;y1018;YP_0763, nudC;YPO3736;y0493;YP_3099, menD;YPO2527;y1660;YP_2338, cysG;YPO0158;y3941;YP_0160, ispE;ipk;YPO2014;y2293;YP_1862, dxr;YPO1048;y3131;YP_2802, queC;YPO3150;y1034;YP_0781, queF;YPO1034;y3147;YP_2817, panB;YPO3401;y0786;YP_0284, pncB;YPO1413;y2757;YP_1180, thiE;YPO3740;y0490;YP_3103, folE;YPO1505;y2664;YP_1395, coaE;YPO3430;y0757;YP_0254, cof;YPO3148;y1036;YP_0783, panD;YPO3403;y0784;YP_0282, nadB;YPO2710;y1289;YP_2514, ubiC;YPO0310;y0568;YP_0466, hemF;YPO3032;y1451;YP_2655, bioD1;YPO1154;y3028;YP_1006, bioD2;YPO2269;y2111;YP_2065, panE;apbA;YPO3171;y1014;YP_0760, epd;YPO0922;y3309;YP_3518, hemH;YPO3117;y1066;YP_0813, hemL;YPO3389;y0799;YP_0296